One subsystem of Path2Models BMID000000140239, a genome-scale metabolic model of Pseudomonas fluorescens (strain Pf-5 / ATCC BAA-477): 11 reactions and 15 genes.
The model assigns no subsystems; reactions are grouped by the KEGG pathway of their KEGG reaction, so a group may be only a fragment of its pathway. Arrows are two-way because the pipeline did not curate directions.

- H2O + trans-3-Chloroallyl aldehyde <-> 2 H(+) + 3-chloroacrylate in the intracellular. R05237 (EC 1.2.1.3), encoded by PFL_0596 or PFL_0801 or PFL_2222 or PFL_3475 or PFL_3648 or PFL_5469.
- H2O + cis-3-Chloroallyl aldehyde <-> 2 H(+) + cis-3-Chloroacrylic acid in the intracellular. R05238 (EC 1.2.1.3), encoded by PFL_0596 or PFL_0801 or PFL_2222 or PFL_3475 or PFL_3648 or PFL_5469.
- 2 H2O + trichloroacetate <-> 4 H(+) + oxalate(2-) + 3 Cl(-) in the intracellular. R09157 (EC 3.8.1.-), encoded by PFL_4316.
- H(+) + glycolate + Cl(-) <-> chloroacetate + H2O in the intracellular. Chloroacetic acid halidohydrolase (EC 3.8.1.10, 3.8.1.2, 3.8.1.3, 3.8.1.9), encoded by PFL_4714.
- 2 H(+) + NADH(2-) + chloroacetate <-> chloroacetaldehyde + H2O + NAD(+) in the intracellular. Chloroacetaldehyde:NAD+ oxidoreductase (EC 1.2.1.-, 1.2.1.3), encoded by PFL_0596 or PFL_0801 or PFL_2222 or PFL_3475 or PFL_3648 or PFL_5469.
- 2 H(+) + chloroacetaldehyde + 2 ferrocytochrome c <-> 2 ferricytochrome c + 2-chloroethanol in the intracellular. 2-chloroethanol:cytochrome c oxidoreductase (EC 1.1.2.8), encoded by PFL_2216 or PFL_2221.
- 2 H(+) + 2 a reduced cytochrome cL + chloroacetaldehyde <-> 2-chloroethanol + 2 Cytochrome cL in the intracellular. 2-chloroethanol:cytochrome c oxidoreductase (EC 1.1.2.7), encoded by PFL_2216 or PFL_2221.
- H(+) + NADH(2-) + acetyl-CoA(4-) <-> CoA + oxirane + NAD(+) in the intracellular. R05351 (EC 1.1.1.-), encoded by PFL_2913 or PFL_4433.
- H(+) + NADH(2-) + trans-3-Chloroallyl aldehyde <-> 3-chloroprop-2-en-1-ol + NAD(+) in the intracellular. trans-3-Chloro-2-propene-1-ol:NAD+ oxidoreductase (EC 1.1.1.1), encoded by PFL_1200 or PFL_1399.
- H(+) + NADH(2-) + cis-3-Chloroallyl aldehyde <-> cis-3-chloroprop-2-en-1-ol + NAD(+) in the intracellular. cis-3-chloro-2-propene-1-ol:NAD+ oxidoreductase (EC 1.1.1.1), encoded by PFL_1200 or PFL_1399.
- H2O + formaldehyde + NAD(+) <-> 2 H(+) + NADH(2-) + formate in the intracellular. Formaldehyde:NAD+ oxidoreductase (EC 1.2.1.22, 1.2.1.24, 1.2.1.3, 1.2.1.32, 1.2.1.46, 1.5.1.12), encoded by PFL_5723.

Subsystem: Chloroalkane and chloroalkene degradation